EMBL GEMs Vagococcus fluvialis bH819: Alternate Carbon Metabolism
Organism: Vagococcus fluvialis bH819
73 reactions and 67 genes.
The model file names no subsystems; reactions are grouped by the subsystem or pathway that their identifiers have in BiGG, VMH, KEGG or MetaCyc, so a group may be only a fragment of its pathway.

- H+ + NADH + 2-Dehydro-D-gluconate => D-Gluconate + NAD+ in the cytosol. 2-dehydro-D-gluconate reductase (NADH), encoded by WP_086952764.1.
- ATP + D-Gluconate => 6-Phospho-D-gluconate + ADP + H+ in the cytosol. Gluconokinase (EC 2.7.1.12), encoded by WP_086950308.1.
- H+ + NADPH + 2-Dehydro-D-gluconate => D-Gluconate + NADP+ in the cytosol. 2-dehydro-D-gluconate reductase (NADPH) (EC 1.1.1.215), encoded by WP_086952764.1.
- Arbutin 6-phosphate + H2O => D-Glucose 6-phosphate + Hydroquinone in the cytosol. Arbutin 6-phosphate glucohydrolase (EC 3.2.1.86), encoded by WP_086950324.1 or WP_086952870.1.
- D-Glucose 1-phosphate <=> D-Glucose 6-phosphate in the cytosol. Phosphoglucomutase (EC 5.4.2.5), encoded by WP_086950472.1 or WP_086951237.1 or WP_086952305.1.
- N-acetylmuramate 6-phosphate + H2O => N-Acetyl-D-glucosamine 6-phosphate + D-Lactate in the cytosol. N-acetylmuramate 6-phosphate hydrolase (EC 4.2.1.126), encoded by WP_086951235.1.
- N-Acetyl-D-glucosamine 6-phosphate + H2O => Acetate + D-Glucosamine 6-phosphate in the cytosol. N-acetylglucosamine-6-phosphate deacetylase (EC 3.5.1.25), encoded by WP_086950983.1 or WP_086951307.1.
- D-Glucosamine 6-phosphate + H2O => D-Fructose 6-phosphate + Ammonium in the cytosol. Glucosamine-6-phosphate deaminase (EC 3.5.99.6), encoded by WP_086951578.1.
- D-Fructose 6-phosphate + H2O => D-Fructose + Phosphate in the cytosol. D-fructose 6-phosphate phosphatase, encoded by WP_086952877.1.
- ATP + D-Fructose => ADP + D-Fructose 6-phosphate + H+ in the cytosol. Hexokinase (D-fructose:ATP) (EC 2.7.1.4), encoded by WP_086952826.1.
- D-Mannitol 1-phosphate + NAD+ <=> D-Fructose 6-phosphate + H+ + NADH in the cytosol. Mannitol-1-phosphate 5-dehydrogenase (EC 1.1.1.17), encoded by WP_086950385.1.
- D-Mannose 6-phosphate <=> D-Fructose 6-phosphate in the cytosol. Mannose-6-phosphate isomerase (EC 5.3.1.8), encoded by WP_086952806.1.
- N-Acetyl-D-mannosamine 6-phosphate <=> N-Acetyl-D-glucosamine 6-phosphate in the cytosol. N-acetylmannosamine 6-phosphate epimerase (EC 5.1.3.9), no gene assigned.
- D-Glyceraldehyde + H+ + NADH <=> Glycerol + NAD+ in the cytosol. Alcohol dehydrogenase (glycerol) (EC 1.1.1.72), encoded by WP_086951145.1 or (WP_086952211.1 and WP_086952426.1).
- Glycerol + NAD+ => Dihydroxyacetone + H+ + NADH in the cytosol. Glycerol dehydrogenase (EC 1.1.1.6), encoded by WP_086950144.1 or WP_086951707.1.
- ATP + Glycerol => ADP + Glycerol 3-phosphate + H+ in the cytosol. Glycerol kinase (EC 2.7.1.30), encoded by WP_086951155.1.
- Glycerol 3-phosphate + NADP+ <=> Dihydroxyacetone phosphate + H+ + NADPH in the cytosol. Glycerol-3-phosphate dehydrogenase (NADP) (EC 1.1.1.94), encoded by WP_086952101.1.
- D-Tagatose 1,6-biphosphate <=> Dihydroxyacetone phosphate + Glyceraldehyde 3-phosphate in the cytosol. Tagatose-bisphosphate aldolase (EC 4.1.2.40), encoded by WP_086950603.1.
- Glycerol 3-phosphate + H2O => Glycerol + Phosphate in the cytosol. Glycerol-3-phosphatase (EC 3.1.3.21), encoded by WP_086952877.1.
- NAD+ + Butanol <=> Butanal + H+ + NADH in the cytosol. Alcohol dehydrogenase (butanol) (EC 1.1.1, 1.1.1.-), encoded by WP_086951145.1.
- Allantoate + 2 H+ + 2 H2O => CO2 + 2 Ammonium + (-)-Ureidoglycolate in the cytosol. Allantoate amidohydrolase (EC 3.5.3.9), encoded by WP_086952250.1.
- N-Acetyl-D-mannosamine + ATP => N-Acetyl-D-mannosamine 6-phosphate + ADP + H+ in the cytosol. N-acetyl-D-mannosamine kinase (EC 2.7.1.60), encoded by WP_086952099.1.
- D Arabinose <=> D-Ribulose in the cytosol. L-fucose isomerase (EC 5.3.1.3), encoded by WP_086951200.1.
- L-Arginine + H2O => L-Citrulline + Ammonium in the cytosol. Arginine deiminase (EC 3.5.3.6), encoded by WP_086952563.1.
- L-ascorbate-6-phosphate + H2O => 3-keto-L-gulonate-6-phosphate + H+ in the cytosol. L-ascorbate 6-phosphate lactonase (EC 3.1.1.-), encoded by WP_086952050.1.
- 3-keto-L-gulonate-6-phosphate + H+ => CO2 + L-Xylulose 5-phosphate in the cytosol. 3-keto-L-gulonate 6-phosphate decarboxylase (EC 4.1.1.85), encoded by WP_086952054.1.
- L-Xylulose 5-phosphate => L-Ribulose 5-phosphate in the cytosol. L-xylulose 5-phosphate 3-epimerase (EC 5.1.3.22), encoded by WP_086952055.1 or WP_086952522.1.
- L-Ribulose 5-phosphate <=> D-Xylulose 5-phosphate in the cytosol. L-ribulose-phosphate 4-epimerase (EC 5.1.3.4), encoded by WP_086952522.1.
- H2O + 6pgg c => D-Glucose 6-phosphate + D-Glucose in the cytosol. 6-phospho-beta-glucosidase, encoded by WP_086950324.1 or WP_086952870.1.
- 2-Dehydro-3-deoxy-D-gluconate + ATP => 2-Dehydro-3-deoxy-D-gluconate 6-phosphate + ADP + H+ in the cytosol. 2-dehydro-3-deoxygluconokinase (EC 2.7.1.45), encoded by WP_086950767.1.
- ATP + Deoxyribose => 2-Deoxy-D-ribose 5-phosphate + ADP + H+ in the cytosol. Deoxyribokinase (EC 2.7.1.15), encoded by WP_086950414.1.
- 2-Deoxy-D-ribose 5-phosphate => Acetaldehyde + Glyceraldehyde 3-phosphate in the cytosol. Deoxyribose-phosphate aldolase (EC 4.1.2.4), encoded by WP_086952155.1.
- Acetaldehyde + H2O + NAD+ => Acetate + 2 H+ + NADH in the cytosol. Aldehyde dehydrogenase (acetaldehyde, NAD) (EC 1.2.1.5), encoded by WP_086952128.1 or (WP_086952128.1 and WP_086952281.1).
- Acetaldehyde + H2O + NADP+ => Acetate + 2 H+ + NADPH in the cytosol. Aldehyde dehydrogenase (acetaldehyde, NADP) (EC 1.2.1.5), encoded by WP_086952128.1.
- 2-Deoxy-D-ribose 1-phosphate <=> 2-Deoxy-D-ribose 5-phosphate in the cytosol. Phosphopentomutase 2 (deoxyribose) (EC 5.4.2.7), encoded by WP_086951926.1.
- H2O + Sucrose 6-phosphate => D-Fructose + D-Glucose 6-phosphate in the cytosol. Beta-fructofuranosidase (EC 3.2.1.26), encoded by WP_086950166.1 or WP_086951870.1.
- ATP + D-Fructose 1-phosphate => ADP + D-Fructose 1,6-bisphosphate + H+ in the cytosol. Fructose-1-phosphate kinase (EC 2.7.1.56), encoded by WP_086951247.1.
- H2O + Melibiose => D-Galactose + D-Glucose in the cytosol. A-galactosidase (melibiose) (EC 3.2.1.22), encoded by WP_086951457.1.
- ATP + D-Galactose <=> ADP + Alpha-D-Galactose 1-phosphate + H+ in the cytosol. Galactokinase (EC 2.7.1.6), no gene assigned.
- Alpha-D-Galactose 1-phosphate + UDPglucose <=> D-Glucose 1-phosphate + UDPgalactose in the cytosol. UDPglucose--hexose-1-phosphate uridylyltransferase (EC 2.7.7.12), no gene assigned.
- UDPglucose <=> UDPgalactose in the cytosol. UDPglucose 4-epimerase (EC 5.1.3.2), encoded by WP_086950234.1 or WP_086950890.1 or WP_086951796.1 or WP_086952369.1.
- Hydroxypyruvate <=> 2-Hydroxy-3-oxopropanoate in the cytosol. Hydroxypyruvate isomerase (EC 5.3.1.22), no gene assigned.
- 2-Hydroxy-3-oxopropanoate + H+ + NADH <=> (R)-Glycerate + NAD+ in the cytosol. Tartronate semialdehyde reductase (EC 1.1.1.60), no gene assigned.
- H+ + Hydroxypyruvate + NADH => (R)-Glycerate + NAD+ in the cytosol. Hydroxypyruvate reductase (NADH) (EC 1.1.1.81), encoded by WP_086950746.1 or WP_086952764.1.
- H+ + Hydroxypyruvate + NADPH => (R)-Glycerate + NADP+ in the cytosol. Hydroxypyruvate reductase (NADPH) (EC 1.1.1.81), encoded by WP_086952764.1.
- Myo-Inositol + NADP+ <=> H+ + NADPH + 2-Inosose in the cytosol. Ketoinositol reductase, encoded by WP_086951048.1 or WP_086951675.1.
- H2O + Lactose => D-Galactose + D-Glucose in the cytosol. B-galactosidase (EC 3.2.1.23), encoded by WP_086950395.1.
- H2O + Lactose => D-Galactose + D-Glucose in the periplasm. B-galactosidase (EC 3.2.1.23), encoded by WP_086950395.1.
- H2O + L-Lactaldehyde + NAD+ => 2 H+ + L-Lactate + NADH in the cytosol. Lactaldehyde dehydrogenase (EC 1.2.1.22), encoded by WP_086952128.1.
- H+ + L-Lactaldehyde + NADH <=> (S)-Propane-1,2-diol + NAD+ in the cytosol. Lacaldehyde reductase (S-propane-1,2-diol forming) (EC 1.1.1.77), no gene assigned.
- (S)-Propane-1,2-diol => H2O + Propanal in the cytosol. Propanediol dehydratase (EC 4.2.1.28), encoded by WP_086952068.1 and WP_086952069.1 and WP_086952070.1.
- H2O + NADP+ + Propanal => 2 H+ + NADPH + Propionate (n-C3:0) in the cytosol. Aldehyde dehydrogenase (propanal, NADP), encoded by WP_086952128.1.
- ATP + CoA + Propionate (n-C3:0) => ADP + Phosphate + Propanoyl-CoA in the cytosol. Acetate-CoA ligase (ADP-forming) (EC 6.2.1.13), no gene assigned.
- Phosphate + Propanoyl-CoA => CoA + Propanoyl phosphate in the cytosol. Phosphate acetyltransferase (EC 2.3.1.8), encoded by WP_086950686.1.
- ADP + Propanoyl phosphate <=> ATP + Propionate (n-C3:0) in the cytosol. Propionate kinase (EC 2.7.2.15), encoded by WP_086951170.1 or WP_086952083.1.
- H2O + Maltoheptaose => D-Glucose + Maltohexaose in the cytosol. Maltodextrin glucosidase (maltoheptaose) (EC 3.2.1.20), encoded by WP_086950243.1 or WP_086951457.1.
- H2O + Maltohexaose => D-Glucose + Maltopentaose in the cytosol. Maltodextrin glucosidase (maltohexaose) (EC 3.2.1.20), encoded by WP_086950243.1 or WP_086951457.1.
- H2O + Maltopentaose => D-Glucose + Maltotetraose in the cytosol. Maltodextrin glucosidase (maltopentaose) (EC 3.2.1.74), encoded by WP_086950243.1 or WP_086951457.1.
- H2O + Maltotetraose => D-Glucose + Maltotriose in the cytosol. Maltodextrin glucosidase (maltotetraose), encoded by WP_086950243.1 or WP_086951457.1 or WP_086952392.1.
- H2O + Maltotriose => D-Glucose + Maltose in the cytosol. Maltodextrin glucosidase (maltotriose) (EC 3.2.1.20), encoded by WP_086950243.1 or WP_086951457.1 or WP_086952392.1.
- 2-Oxobutanoate + CoA => Formate + Propanoyl-CoA in the cytosol. 2-Oxobutanoate formate lyase (EC 2.3.1.54), encoded by WP_086951482.1 or (WP_086951481.1 and WP_086951482.1).
- ATP + D-Tagatose 6-phosphate => ADP + H+ + D-Tagatose 1,6-biphosphate in the cytosol. Phosphofructokinase (EC 2.7.1.56), encoded by WP_086950602.1 or WP_086952452.1.
- 2-Phosphoglycolate + H2O => Glycolate + Phosphate in the cytosol. Phosphoglycolate phosphatase (EC 3.1.3.18), encoded by WP_086951432.1 or WP_086951528.1.
- D-Mannose 1-phosphate <=> D-Mannose 6-phosphate in the cytosol. Phosphomannomutase (EC 5.4.2.8), encoded by WP_086952401.1.
- H2O + D-Mannose 6-phosphate => D-Mannose + Phosphate in the cytosol. Mannose 6-phosphate phosphatase, encoded by WP_086952877.1.
- ATP + D-Mannose => ADP + H+ + D-Mannose 6-phosphate in the cytosol. Hexokinase (D-mannose:ATP) (EC 2.7.1.7), no gene assigned.
- Alpha-D-Ribose 1-phosphate <=> Alpha-D-Ribose 5-phosphate in the cytosol. Phosphopentomutase (EC 5.4.2, 5.4.2.2, 5.4.2.7), encoded by WP_086950710.1 or WP_086951926.1.
- H2O + Alpha-D-Ribose 5-phosphate => Phosphate + D-Ribose in the cytosol. Ribose 5-phosphate phosphatase, encoded by WP_086952877.1.
- ATP + D-Ribose => ADP + H+ + Alpha-D-Ribose 5-phosphate in the cytosol. Ribokinase (EC 2.7.1.15), encoded by WP_086950414.1 or WP_086951143.1.
- H2O + Sucrose => D-Fructose + D-Glucose in the cytosol. Sucrose hydrolyzing enzyme (EC 3.2.1.48), encoded by WP_086950166.1 or WP_086950243.1 or WP_086951870.1.
- 2-Oxoglutarate + O2 + Taurine => Aminoacetaldehyde + CO2 + H+ + Sulfite + Succinate in the cytosol. Taurine dioxygenase (EC 1.14.11.17), no gene assigned.
- H2O + Alpha,alpha'-Trehalose 6-phosphate => D-Glucose 6-phosphate + D-Glucose in the cytosol. Trehalose-6-phosphate hydrolase (EC 3.2.1.93), encoded by WP_086950243.1 or WP_086952391.1.
- 4-Methyl-2-oxopentanoate + CoA + Ferredoxin (oxidized form 4:2) <=> CO2 + H+ + Isovaleryl-CoA + Ferredoxin (reduced form 4:2) in the cytosol. 4-methyl-2-oxopentaoate dehydrogenase (ferredoxin), no gene assigned.

Genes: WP_086952764.1, WP_086950324.1, WP_086952870.1, WP_086951235.1, WP_086950983.1, WP_086951307.1, WP_086951145.1, WP_086952211.1, WP_086952426.1, WP_086952128.1, WP_086952281.1, WP_086952250.1, WP_086952099.1, WP_086951200.1, WP_086952563.1, WP_086952050.1, WP_086950767.1, WP_086950414.1, WP_086952155.1, WP_086952877.1, WP_086950166.1, WP_086951870.1, WP_086951247.1, WP_086952101.1, WP_086951578.1, WP_086951457.1, WP_086950144.1, WP_086951707.1, WP_086951155.1, WP_086950308.1, WP_086952826.1, WP_086950746.1, WP_086951048.1, WP_086951675.1, WP_086952054.1, WP_086950395.1, WP_086950385.1, WP_086952806.1, WP_086950243.1, WP_086952392.1, WP_086951482.1, WP_086951481.1, WP_086950602.1, WP_086952452.1, WP_086951432.1, WP_086951528.1, WP_086950472.1, WP_086951237.1, WP_086952305.1, WP_086952401.1, WP_086951170.1, WP_086952083.1, WP_086952068.1, WP_086952069.1, WP_086952070.1, WP_086950710.1, WP_086951926.1, WP_086950686.1, WP_086951143.1, WP_086952522.1, WP_086950603.1, WP_086952391.1, WP_086950234.1, WP_086950890.1, WP_086951796.1, WP_086952369.1, WP_086952055.1